Organism: Homo sapiens
Category: Metabolic

Steps:
1. NADH + Dihydroxyacetone phosphate + Hydrogen Ion => NAD + Glycerol 3-phosphate; catalyst: Glycerol-3-phosphate dehydrogenase [NAD(+)], cytoplasmic (GPD1)
2. alpha-Linolenoyl-CoA + Glycerol 3-phosphate => Coenzyme A + LPA(18:3(9Z,12Z,15Z)/0:0); catalyst: Glycerol-3-phosphate acyltransferase 1, mitochondrial (GPAM)
3. LPA(18:3(9Z,12Z,15Z)/0:0) + Erucoyl-CoA => Coenzyme A + PA(18:3(9Z,12Z,15Z)/22:1(13Z)); catalyst: 1-acyl-sn-glycerol-3-phosphate acyltransferase alpha (AGPAT1)
4. Water + PA(18:3(9Z,12Z,15Z)/22:1(13Z)) => DG(18:3(9Z,12Z,15Z)/22:1(13Z)/0:0) + Phosphate; catalyst: Phosphatidate phosphatase LPIN1 (LPIN1)
5. Docosahexaenoyl-CoA + DG(18:3(9Z,12Z,15Z)/22:1(13Z)/0:0) => Coenzyme A + TG(18:3(9Z,12Z,15Z)/22:1(13Z)/22:6(4Z,7Z,10Z,13Z,16Z,19Z)); catalyst: Diacylglycerol O-acyltransferase 1 (DGAT1)

Linked pathways:
Glycolysis via Dihydroxyacetone phosphate

Proteins:
Glycerol-3-phosphate acyltransferase 1, mitochondrial (GPAM, Q9HCL2); Glycerol-3-phosphate dehydrogenase [NAD(+)], cytoplasmic (GPD1, P21695); 1-acyl-sn-glycerol-3-phosphate acyltransferase alpha (AGPAT1, Q99943); Diacylglycerol O-acyltransferase 1 (DGAT1, O75907); Phosphatidate phosphatase LPIN1 (LPIN1, Q14693)

Metabolites:
Coenzyme A; DG(18:3(9Z,12Z,15Z)/22:1(13Z)/0:0); Dihydroxyacetone phosphate; Docosahexaenoyl-CoA; Erucoyl-CoA; Glycerol 3-phosphate; Hydrogen Ion; LPA(18:3(9Z,12Z,15Z)/0:0); NAD; NADH; PA(18:3(9Z,12Z,15Z)/22:1(13Z)); Phosphate; TG(18:3(9Z,12Z,15Z)/22:1(13Z)/22:6(4Z,7Z,10Z,13Z,16Z,19Z)); Water; alpha-Linolenoyl-CoA

Summary:
A triglyceride (TG, triacylglycerol, TAG, or triacylglyceride) is an ester derived from glycerol and three fatty acids. Triglycerides are the main constituents of body fat in humans and other animals, as well as vegetable fat. They are also present in the blood to enable the bidirectional transference of adipose fat and blood glucose from the liver, and are a major component of human skin oils. (Wikipedia) De novo biosynthesis of triglycerides is also known as the phosphatidic acid pathway, and it is mainly associated with the liver and adipose tissue. All membrane-localized enzymes are coloured dark green in the image. First, dihydroxyacetone phosphate (or glycerone phosphate) from glycolysis is used by the cytosolic enzyme glycerol-3-phosphate dehydrogenase [NAD(+)] to synthesize sn-glycerol 3-phosphate. Second, the mitochondrial outer membrane enzyme glycerol-3-phosphate acyltransferase esterifies an acyl-group to the sn-1 position of sn-glycerol 3-phosphate to form 1-acyl-sn-glycerol 3-phosphate (lysophosphatidic acid or LPA). The next three steps are localized to the endoplasmic reticulum membrane. The enzyme 1-acyl-sn-glycerol-3-phosphate acyltransferase converts LPA into phosphatidic acid (1,2-diacyl-sn-glycerol 3-phosphate) by esterifying an acyl-group to the sn-2 position of the glycerol backbone. Next, magnesium-dependent phosphatidate phosphatase catalyzes the conversion of phosphatidic acid into diacylglycerol. Last, the enzyme diacylglycerol O-acyltransferase synthesizes triacylglycerol from diacylglycerol and a fatty acyl-CoA.

References:
PMID 18238778, PMID 21873652, PMID 16214399, PMID 8944226, PMID 24549054, PMID 7772607, PMID 14702039, PMID 17974005

Pathway: De Novo Triacylglycerol Biosynthesis TG(18:3(9Z,12Z,15Z)/22:1(13Z)/22:6(4Z,7Z,10Z,13Z,16Z,19Z)) (SMP0025699, PW026574)